One subsystem of 23_shewanella_colwelliana_gca_001735525 (hariszaf/metabolic_toy_model), a genome-scale metabolic model of an organism or community that the file does not name: 7 reactions and 5 genes.
The model file names no subsystems; reactions are grouped by the subsystem or pathway that their identifiers have in BiGG, VMH, KEGG or MetaCyc, so a group may be only a fragment of its pathway.

reaction | equation | compartment | EC | gene rule | PMID
ATP:alpha-D-glucose-1-phosphate adenylyltransferase | ATP + Glucose-1-phosphate => PPi + ADPglucose | cytosol | 2.7.7.27 | ENSB:od06u4kPyHkE1FW | -
Maltodextrin glucosidase (maltotriose) | H2O + Amylotriose <=> D-Glucose + Maltose | cytosol | 2.4.1.8, 3.2.1.20 | ENSB:okbHj6HV8ymC578 | -
Amylomaltase (maltotetraose) | Maltose + Maltotetraose <=> D-Glucose + Maltopentaose | cytosol | 2.4.1.25, 2.4.1.8, 3.2.1.20 | ENSB:AMPHqaFEG_gRKKG | -
Maltose:phosphate 1-beta-D-glucosyltransferase | Phosphate + Maltose <=> D-Glucose + beta-D-Glucose 1-phosphate | cytosol | 2.4.1.8 | ENSB:2M8YOsnpcSPOt-G | -
Amylomaltase (maltopentaose) | Maltose + Maltopentaose <=> D-Glucose + Maltohexaose | cytosol | 2.4.1.25, 2.4.1.8, 3.2.1.20 | ENSB:AMPHqaFEG_gRKKG | -
Amylomaltase (maltotriose) | Maltose + Amylotriose <=> D-Glucose + Maltotetraose | cytosol | 2.4.1.25, 2.4.1.8, 3.2.1.20 | ENSB:AMPHqaFEG_gRKKG | -
maltose glucohydrolase | H2O + Maltose => 2 D-Glucose | cytosol | 3.2.1.20 | ENSB:UBnQVOzYXNkgEjp or ENSB:okbHj6HV8ymC578 | -

Subsystem: Starch and sucrose metabolism